AGORA2 Escherichia coli p0305293 5: Plant polysaccharide degradation
Organism: Escherichia coli p0305293 5
3 reactions and 1 gene.

1. a-galactosidase (melibiose) (GALS3), EC 3.2.1.22
   Water + Melibiose → D-Galactose + D-glucose  (cytosol)
   Genes: ECP03052935_RS24620

2. a-galactosidase (stachyose) (STYSGH), EC 3.2.1.22
   Water + Stachyose ⇌ D-Galactose + Raffinose  (cytosol)
   Genes: ECP03052935_RS24620

3. Raffinose galactohydrolase (RAFGH), EC 3.2.1.22
   Water + Raffinose → D-Galactose + Sucrose  (cytosol)
   Genes: ECP03052935_RS24620